A KEGG organism pathway
Organism: Calothrix sp. PCC 7507 (Prokaryotes > Bacteria > Cyanobacteriota > Calothrix)
Genes are placed on KEGG's reference pathway by orthology. The organism may not use every step.

## Reaction sequence 1
(1) 5-Phospho-alpha-D-ribose 1-diphosphate + L-Glutamine => 5-Phosphoribosylamine. 5-Phosphoribosylamine + Diphosphate + L-Glutamate <=> L-Glutamine + 5-Phospho-alpha-D-ribose 1-diphosphate + H2O (R01072, EC 2.4.2.14). Catalysed by amidophosphoribosyltransferase: Cal7507_4811.
(2) 5-Phosphoribosylamine => 5'-Phosphoribosylglycinamide. ATP + 5-Phosphoribosylamine + Glycine <=> ADP + Orthophosphate + 5'-Phosphoribosylglycinamide (R04144, EC 6.3.4.13). Catalysed by phosphoribosylamine---glycine ligase: Cal7507_2277.
(3) 5'-Phosphoribosylglycinamide => 5'-Phosphoribosyl-N-formylglycinamide. 10-Formyltetrahydrofolate + 5'-Phosphoribosylglycinamide <=> Tetrahydrofolate + 5'-Phosphoribosyl-N-formylglycinamide (R04325, EC 2.1.2.2). Catalysed by phosphoribosylglycinamide formyltransferase 1: Cal7507_4085. Alternatively: Formate + ATP + 5'-Phosphoribosylglycinamide <=> ADP + Orthophosphate + 5'-Phosphoribosyl-N-formylglycinamide (R06974, EC 6.3.1.21). Catalysed by phosphoribosylglycinamide formyltransferase 2: Cal7507_1595.
(4) 5'-Phosphoribosyl-N-formylglycinamide => 2-(Formamido)-N1-(5'-phosphoribosyl)acetamidine. ATP + 5'-Phosphoribosyl-N-formylglycinamide + L-Glutamine + H2O <=> ADP + Orthophosphate + 2-(Formamido)-N1-(5'-phosphoribosyl)acetamidine + L-Glutamate (R04463, EC 6.3.5.3). Catalysed by phosphoribosylformylglycinamidine synthase subunit PurS: Cal7507_3538; phosphoribosylformylglycinamidine synthase subunit PurQ / glutaminase: Cal7507_3537; phosphoribosylformylglycinamidine synthase subunit PurL: Cal7507_4812.
(5) 2-(Formamido)-N1-(5'-phosphoribosyl)acetamidine => Aminoimidazole ribotide. ATP + 2-(Formamido)-N1-(5'-phosphoribosyl)acetamidine <=> ADP + Orthophosphate + Aminoimidazole ribotide (R04208, EC 6.3.3.1). Catalysed by phosphoribosylformylglycinamidine cyclo-ligase: Cal7507_0535.
(6) Aminoimidazole ribotide => 5-Carboxyamino-1-(5-phospho-D-ribosyl)imidazole. ATP + Aminoimidazole ribotide + HCO3- <=> ADP + Orthophosphate + 5-Carboxyamino-1-(5-phospho-D-ribosyl)imidazole (R07404, EC 6.3.4.18). Catalysed by 5-(carboxyamino)imidazole ribonucleotide synthase: Cal7507_0769.
(7) 5-Carboxyamino-1-(5-phospho-D-ribosyl)imidazole <=> 1-(5-Phospho-D-ribosyl)-5-amino-4-imidazolecarboxylate (R07405, EC 5.4.99.18). Catalysed by 5-(carboxyamino)imidazole ribonucleotide mutase: Cal7507_3285.
(8) 1-(5-Phospho-D-ribosyl)-5-amino-4-imidazolecarboxylate <=> 1-(5'-Phosphoribosyl)-5-amino-4-(N-succinocarboxamide)-imidazole. ATP + 1-(5-Phospho-D-ribosyl)-5-amino-4-imidazolecarboxylate + L-Aspartate <=> ADP + Orthophosphate + 1-(5'-Phosphoribosyl)-5-amino-4-(N-succinocarboxamide)-imidazole (R04591, EC 6.3.2.6). Catalysed by phosphoribosylaminoimidazole-succinocarboxamide synthase: Cal7507_3588.
(9) 1-(5'-Phosphoribosyl)-5-amino-4-(N-succinocarboxamide)-imidazole <=> 1-(5'-Phosphoribosyl)-5-amino-4-imidazolecarboxamide. 1-(5'-Phosphoribosyl)-5-amino-4-(N-succinocarboxamide)-imidazole <=> Fumarate + 1-(5'-Phosphoribosyl)-5-amino-4-imidazolecarboxamide (R04559, EC 4.3.2.2). Catalysed by adenylosuccinate lyase: Cal7507_5079.
(10) 1-(5'-Phosphoribosyl)-5-amino-4-imidazolecarboxamide => 1-(5'-Phosphoribosyl)-5-formamido-4-imidazolecarboxamide. 10-Formyltetrahydrofolate + 1-(5'-Phosphoribosyl)-5-amino-4-imidazolecarboxamide <=> Tetrahydrofolate + 1-(5'-Phosphoribosyl)-5-formamido-4-imidazolecarboxamide (R04560, EC 2.1.2.3). Catalysed by phosphoribosylaminoimidazolecarboxamide formyltransferase / IMP cyclohydrolase: Cal7507_1466.
(11) 1-(5'-Phosphoribosyl)-5-formamido-4-imidazolecarboxamide <=> IMP. IMP + H2O <=> 1-(5'-Phosphoribosyl)-5-formamido-4-imidazolecarboxamide (R01127, EC 3.5.4.10). Catalysed by phosphoribosylaminoimidazolecarboxamide formyltransferase / IMP cyclohydrolase: Cal7507_1466.

## Reaction sequence 2
(1) IMP => Xanthosine 5'-phosphate. IMP + NAD+ + H2O <=> Xanthosine 5'-phosphate + NADH + H+ (R01130, EC 1.1.1.205). Catalysed by IMP dehydrogenase: Cal7507_6061.
(2) Xanthosine 5'-phosphate => GMP. ATP + Xanthosine 5'-phosphate + Ammonia <=> AMP + Diphosphate + GMP (R01230, EC 6.3.5.2). Catalysed by GMP synthase (glutamine-hydrolysing): Cal7507_0299. Alternatively: ATP + Xanthosine 5'-phosphate + L-Glutamine + H2O <=> AMP + Diphosphate + GMP + L-Glutamate (R01231, EC 6.3.5.2). Catalysed by GMP synthase (glutamine-hydrolysing): Cal7507_0299.
(3) GMP <=> GDP. ATP + GMP <=> ADP + GDP (R00332, EC 2.7.4.8). Catalysed by guanylate kinase: Cal7507_0896.
(4) GDP <=> GTP. ATP + GDP <=> ADP + GTP (R00330, EC 2.7.4.6). Catalysed by nucleoside-diphosphate kinase: Cal7507_3021.

## Reaction sequence 3
(1) IMP => N6-(1,2-Dicarboxyethyl)-AMP. GTP + IMP + L-Aspartate <=> GDP + Orthophosphate + N6-(1,2-Dicarboxyethyl)-AMP (R01135, EC 6.3.4.4). Catalysed by adenylosuccinate synthase: Cal7507_3621.
(2) N6-(1,2-Dicarboxyethyl)-AMP => AMP. N6-(1,2-Dicarboxyethyl)-AMP <=> Fumarate + AMP (R01083, EC 4.3.2.2). Catalysed by adenylosuccinate lyase: Cal7507_5079.
(3) AMP <=> ADP. ATP + AMP <=> 2 ADP (R00127, EC 2.7.4.3). Catalysed by adenylate kinase: Cal7507_0217, Cal7507_3502.
(4) ADP <=> ATP. ATP + NDP <=> ADP + Nucleoside triphosphate (R00331, EC 2.7.4.6). Catalysed by nucleoside-diphosphate kinase: Cal7507_3021.

## Reaction sequence 4 (genes listed for only part of it)
(1) AMP => IMP. Reaction R00181. No gene is listed for this step.
(2) IMP => Inosine. IMP + H2O <=> Inosine + Orthophosphate (R01126, EC 3.1.3.5). Catalysed by 5'/3'-nucleotidase: Cal7507_2734, Cal7507_3437.
(3) From the substrate of step 1: AMP => Adenosine. AMP + H2O <=> Adenosine + Orthophosphate (R00183, EC 3.1.3.5). Catalysed by 5'/3'-nucleotidase: Cal7507_2734, Cal7507_3437.
(4) Adenosine => Inosine. Adenosine + H2O <=> Inosine + Ammonia (R01560, EC 3.5.4.4). Catalysed by adenosine deaminase: Cal7507_3623; purine-nucleoside/S-methyl-5'-thioadenosine phosphorylase / adenosine deaminase: Cal7507_1610.
(5) Inosine <=> Hypoxanthine. Inosine + Orthophosphate <=> Hypoxanthine + alpha-D-Ribose 1-phosphate (R01863, EC 2.4.2.1). Catalysed by purine-nucleoside/S-methyl-5'-thioadenosine phosphorylase / adenosine deaminase: Cal7507_1610.
(6) Hypoxanthine => Xanthine. Reaction R01768 or R01769. No gene is listed for this step.
(7) Xanthine => Urate. Reaction R02103 or R02107. No gene is listed for this step.

## Reaction sequence 5 (genes listed for only part of it)
(1) GMP => Guanosine. GMP + H2O <=> Guanosine + Orthophosphate (R01227, EC 3.1.3.5). Catalysed by 5'/3'-nucleotidase: Cal7507_2734, Cal7507_3437.
(2) Guanosine <=> Guanine. Guanosine + Orthophosphate <=> Guanine + alpha-D-Ribose 1-phosphate (R02147, EC 2.4.2.1). Catalysed by purine-nucleoside/S-methyl-5'-thioadenosine phosphorylase / adenosine deaminase: Cal7507_1610.
(3) Guanine => Xanthine. Reaction R01676. No gene is listed for this step.
(4) Xanthine => Urate. Reaction R02103 or R02107. No gene is listed for this step.

## Further reactions
* Urate => 5-Hydroxyisourate. Urate + NADH + H+ + Oxygen <=> 5-Hydroxyisourate + NAD+ + H2O (R09514, EC 1.14.13.113). Catalysed by FAD-dependent urate hydroxylase: Cal7507_5861.
* D-Ribose 5-phosphate => 5-Phospho-alpha-D-ribose 1-diphosphate. ATP + D-Ribose 5-phosphate <=> AMP + 5-Phospho-alpha-D-ribose 1-diphosphate (R01049, EC 2.7.6.1). Catalysed by ribose-phosphate pyrophosphokinase: Cal7507_1994.
* 1-(5'-Phosphoribosyl)-5-amino-4-imidazolecarboxamide <=> 5-Amino-4-imidazolecarboxyamide. 1-(5'-Phosphoribosyl)-5-amino-4-imidazolecarboxamide + Diphosphate <=> 5-Amino-4-imidazolecarboxyamide + 5-Phospho-alpha-D-ribose 1-diphosphate (R04378, EC 2.4.2.7). Catalysed by adenine phosphoribosyltransferase: Cal7507_4805.
* dAMP <=> dADP. ATP + dAMP <=> ADP + dADP (R01547, EC 2.7.4.3). Catalysed by adenylate kinase: Cal7507_0217, Cal7507_3502.
* dADP <=> dATP. ATP + dADP <=> ADP + dATP (R01137, EC 2.7.4.6). Catalysed by nucleoside-diphosphate kinase: Cal7507_3021.
* dAMP <=> Deoxyadenosine. dAMP + H2O <=> Deoxyadenosine + Orthophosphate (R02088, EC 3.1.3.5). Catalysed by 5'/3'-nucleotidase: Cal7507_2734, Cal7507_3437.
* Deoxyadenosine => Deoxyinosine. Deoxyadenosine + H2O <=> Deoxyinosine + Ammonia (R02556, EC 3.5.4.4). Catalysed by adenosine deaminase: Cal7507_3623.
* AMP <=> Adenine. AMP + Diphosphate <=> Adenine + 5-Phospho-alpha-D-ribose 1-diphosphate (R00190, EC 2.4.2.7). Catalysed by adenine phosphoribosyltransferase: Cal7507_4805.
* Adenosine <=> Adenine. Adenosine + Orthophosphate <=> Adenine + alpha-D-Ribose 1-phosphate (R01561, EC 2.4.2.1). Catalysed by purine-nucleoside/S-methyl-5'-thioadenosine phosphorylase / adenosine deaminase: Cal7507_1610.
* Xanthosine 5'-phosphate => Xanthosine. Xanthosine 5'-phosphate + H2O <=> Xanthosine + Orthophosphate (R02719, EC 3.1.3.5). Catalysed by 5'/3'-nucleotidase: Cal7507_2734, Cal7507_3437.
* (S)-Ureidoglycolate <=> Urea + Glyoxylate. (S)-Ureidoglycolate <=> Glyoxylate + Urea (R00776, EC 4.3.2.3). Catalysed by ureidoglycolate lyase: Cal7507_3888.
* ADP => P1,P4-Bis(5'-adenosyl)tetraphosphate. ADP + ATP <=> Orthophosphate + P1,P4-Bis(5'-adenosyl)tetraphosphate (R00126, EC 2.7.7.53). Catalysed by sulfate adenylyltransferase (ADP) / ATP adenylyltransferase: Cal7507_4215.
* ATP => 3',5'-Cyclic AMP. ATP <=> 3',5'-Cyclic AMP + Diphosphate (R00089, EC 4.6.1.1). Catalysed by adenylate cyclase: Cal7507_0388, Cal7507_3295, Cal7507_3590, Cal7507_4032, Cal7507_4992.
* ATP => dATP. dATP + Thioredoxin disulfide + H2O <=> ATP + Thioredoxin (R02014, EC 1.17.4.2). Catalysed by ribonucleotide reductase, class II: Cal7507_4553.
* dGDP <=> dGTP. ATP + dGDP <=> ADP + dGTP (R01857, EC 2.7.4.6). Catalysed by nucleoside-diphosphate kinase: Cal7507_3021.
* dGTP => dGMP. dGTP + H2O <=> dGMP + Diphosphate (R01855, EC 3.6.1.-). Catalysed by XTP/dITP diphosphohydrolase: Cal7507_5376.
* dGMP <=> Deoxyguanosine. dGMP + H2O <=> Deoxyguanosine + Orthophosphate (R01968, EC 3.1.3.5). Catalysed by 5'/3'-nucleotidase: Cal7507_2734, Cal7507_3437.
* dGMP <=> dGDP. ATP + dGMP <=> ADP + dGDP (R02090, EC 2.7.4.8). Catalysed by guanylate kinase: Cal7507_0896.
* N6-Succino-2-amino-2'-deoxyadenylate => dZMP. N6-Succino-2-amino-2'-deoxyadenylate <=> dZMP + Fumarate (R12851, EC 4.3.2.2). Catalysed by adenylosuccinate lyase: Cal7507_5079.
* dZMP => dZDP. dZMP + ATP <=> dZDP + ADP (R12852, EC 2.7.4.8). Catalysed by guanylate kinase: Cal7507_0896.
* dZDP => dZTP. dZDP + ATP <=> dZTP + ADP (R12853, EC 2.7.4.6). Catalysed by nucleoside-diphosphate kinase: Cal7507_3021.
* GTP => Guanosine 3'-diphosphate 5'-triphosphate. ATP + GTP <=> AMP + Guanosine 3'-diphosphate 5'-triphosphate (R00429, EC 2.7.6.5). Catalysed by GTP diphosphokinase / guanosine-3',5'-bis(diphosphate) 3'-diphosphatase: Cal7507_2281.
* Guanosine 3'-diphosphate 5'-triphosphate <=> Guanosine 3',5'-bis(diphosphate). Guanosine 3'-diphosphate 5'-triphosphate + H2O <=> Guanosine 3',5'-bis(diphosphate) + Orthophosphate (R03409, EC 3.6.1.11, 3.6.1.40). Catalysed by exopolyphosphatase / guanosine-5'-triphosphate,3'-diphosphate pyrophosphatase: Cal7507_4902.
* Guanosine 3',5'-bis(diphosphate) <=> GDP. Guanosine 3',5'-bis(diphosphate) + H2O <=> GDP + Diphosphate (R00336, EC 3.1.7.2). Catalysed by GTP diphosphokinase / guanosine-3',5'-bis(diphosphate) 3'-diphosphatase: Cal7507_2281.
* GTP => 3',5'-Cyclic GMP. GTP <=> 3',5'-Cyclic GMP + Diphosphate (R00434, EC 4.6.1.1). Catalysed by adenylate cyclase: Cal7507_0388, Cal7507_3295, Cal7507_3590, Cal7507_4032, Cal7507_4992.
* GTP => dGTP. dGTP + Thioredoxin disulfide + H2O <=> GTP + Thioredoxin (R02020, EC 1.17.4.2). Catalysed by ribonucleotide reductase, class II: Cal7507_4553.
* IDP <=> ITP. ATP + IDP <=> ADP + ITP (R00722, EC 2.7.4.6). Catalysed by nucleoside-diphosphate kinase: Cal7507_3021.
* ITP => IMP. ITP + H2O <=> IMP + Diphosphate (R00720, EC 3.6.1.66). Catalysed by XTP/dITP diphosphohydrolase: Cal7507_5376.
* ADP-ribose => D-Ribose 5-phosphate. ADP-ribose + H2O <=> AMP + D-Ribose 5-phosphate (R01054, EC 3.6.1.13, 3.6.1.-). Catalysed by ADP-ribose diphosphatase: Cal7507_2247, Cal7507_4613.
* XTP => Xanthosine 5'-phosphate. XTP + H2O <=> Xanthosine 5'-phosphate + Diphosphate (R02720, EC 3.6.1.66). Catalysed by XTP/dITP diphosphohydrolase: Cal7507_5376.
* dIDP <=> dITP. ATP + dIDP <=> ADP + dITP (R03530, EC 2.7.4.6). Catalysed by nucleoside-diphosphate kinase: Cal7507_3021.
* dITP => 2'-Deoxyinosine 5'-phosphate. dITP + H2O <=> 2'-Deoxyinosine 5'-phosphate + Diphosphate (R03531, EC 3.6.1.66). Catalysed by XTP/dITP diphosphohydrolase: Cal7507_5376.
* 3'-AMP => Adenosine. 3'-AMP + H2O <=> Adenosine + Orthophosphate (R01562, EC 3.1.3.6). Catalysed by 5'/3'-nucleotidase: Cal7507_2734, Cal7507_3437.
* Guanosine 3'-phosphate => Guanosine. Guanosine 3'-phosphate + H2O <=> Guanosine + Orthophosphate (R02148, EC 3.1.3.6). Catalysed by 5'/3'-nucleotidase: Cal7507_2734, Cal7507_3437.
* Sulfate => Adenylyl sulfate. ATP + Sulfate <=> Diphosphate + Adenylyl sulfate (R00529, EC 2.7.7.4). Catalysed by sulfate adenylyltransferase: Cal7507_2827.
* Adenylyl sulfate => 3'-Phosphoadenylyl sulfate. ATP + Adenylyl sulfate <=> ADP + 3'-Phosphoadenylyl sulfate (R00509, EC 2.7.1.25). Catalysed by adenylylsulfate kinase: Cal7507_5062.
* Adenylyl sulfate => P1,P4-Bis(5'-adenosyl)tetraphosphate. Adenylyl sulfate + ATP <=> Sulfate + P1,P4-Bis(5'-adenosyl)tetraphosphate (R01618, EC 2.7.7.53). Catalysed by sulfate adenylyltransferase (ADP) / ATP adenylyltransferase: Cal7507_4215.

## Compounds on the reference map, across all species
ATP; ADP; CO2; Ammonia; AMP; GDP; Glycine; DNA; GTP; RNA; Glyoxylate; 3'-Phosphoadenylyl sulfate; Adenosine 3',5'-bisphosphate; Sulfate; L-Glutamine; ITP; Urea; IDP; D-Ribose 5-phosphate; 5-Phospho-alpha-D-ribose 1-diphosphate; IMP; dATP; GMP; Adenine; Carbamoyl phosphate; dADP; Oxalate; Adenosine; Adenylyl sulfate; Guanine; Hypoxanthine; dGTP; HCO3-; Inosine; ADP-ribose; Deoxyguanosine; dAMP; dGDP; dGMP; Urate; Xanthine; Guanosine; Allantoate; Deoxyadenosine; 3',5'-Cyclic AMP; (S)-Ureidoglycolate; alpha-D-Ribose 1-phosphate; Xanthosine 5'-phosphate; XTP; Oxalureate; 3',5'-Cyclic GMP; Guanosine 3',5'-bis(diphosphate); P1,P4-Bis(5'-adenosyl)tetraphosphate; P1,P4-Bis(5'-guanosyl) tetraphosphate; dIDP; dITP; 3'-AMP; Oxamate; Xanthosine; (S)-Ureidoglycine; (R)(-)-Allantoin; (S)-Allantoin; 2',3'-Cyclic AMP; N-Formiminoglycine; 5-Phosphoribosylamine; Aminoimidazole ribotide; Adenosine tetraphosphate; Inosine 5'-tetraphosphate; N6-(1,2-Dicarboxyethyl)-AMP; 5'-Phosphoribosylglycinamide; 5-Amino-4-imidazolecarboxyamide; 5'-Phosphoribosyl-N-formylglycinamide; P1,P4-Bis(5'-xanthosyl) tetraphosphate; Guanosine 3'-diphosphate 5'-triphosphate; 2-(Formamido)-N1-(5'-phosphoribosyl)acetamidine; 1-(5'-Phosphoribosyl)-5-amino-4-imidazolecarboxamide; 1-(5'-Phosphoribosyl)-5-formamido-4-imidazolecarboxamide; 1-(5-Phospho-D-ribosyl)-5-amino-4-imidazolecarboxylate; 1-(5'-Phosphoribosyl)-5-amino-4-(N-succinocarboxamide)-imidazole; 5-Aminoimidazole; Deoxyinosine; Urate-3-ribonucleoside; 5-Ureido-4-imidazole carboxylate; 5-Amino-4-imidazole carboxylate; Acetyl adenylate; Guanosine 3'-phosphate; 2',3'-Cyclic GMP; Imidazolone; 2'-Deoxyinosine 5'-phosphate; P1,P3-Bis(5'-adenosyl) triphosphate; 5'-Benzoylphosphoadenosine; 5'-Butyrylphosphoinosine; 5-Hydroxyisourate; 5-Hydroxy-2-oxo-4-ureido-2,5-dihydro-1H-imidazole-5-carboxylate; 5-Carboxyamino-1-(5-phospho-D-ribosyl)imidazole; N6-Succino-2-amino-2'-deoxyadenylate; dZMP; dZDP; dZTP; 8-Hydroxyadenine; 2,8-Dihydroxyadenine

Name of this pathway: Purine metabolism - Calothrix sp. PCC 7507
KEGG pathway calo00230
Class: Metabolism > Nucleotide metabolism

## Modules complete in this genome
* De novo purine biosynthesis, PRPP + glutamine => IMP (M00048)
* Adenine ribonucleotide biosynthesis, IMP => ADP,ATP (M00049)
* Guanine ribonucleotide biosynthesis, IMP => GDP,GTP (M00050)
* PRPP biosynthesis, ribose-5P => PRPP (M00005)

## Related pathways
* Pentose phosphate pathway; Arginine biosynthesis; Alanine, aspartate and glutamate metabolism; Glycine, serine and threonine metabolism; Histidine metabolism; Glyoxylate and dicarboxylate metabolism; Thiamine metabolism; Riboflavin metabolism; Folate biosynthesis
